Cardiolipin Biosynthesis CL(i-12:0/a-13:0/i-19:0/i-18:0) (SMP0049690, PW050598)

Organism: Homo sapiens
Category: Disease

Summary
Cardiolipin (CL) is an important component of the inner mitochondrial membrane where it constitutes about 20% of the total lipid composition. It is essential for the optimal function of numerous enzymes that are involved in mitochondrial energy metabolism. (Wikipedia) Cardiolipin biosynthesis occurs mainly in the mitochondria, but there also exists an alternative synthesis route for CDP-diacylglycerol that takes place in the endoplasmic reticulum. This second route may supplement this pathway. All membrane-localized enzymes are coloured dark green in the image. First, dihydroxyacetone phosphate (or glycerone phosphate) from glycolysis is used by the cytosolic enzyme glycerol-3-phosphate dehydrogenase [NAD(+)] to synthesize sn-glycerol 3-phosphate. Second, the mitochondrial outer membrane enzyme glycerol-3-phosphate acyltransferase esterifies an acyl-group to the sn-1 position of sn-glycerol 3-phosphate to form 1-acyl-sn-glycerol 3-phosphate (lysophosphatidic acid or LPA). Third, the enzyme 1-acyl-sn-glycerol-3-phosphate acyltransferase converts LPA into phosphatidic acid (PA or 1,2-diacyl-sn-glycerol 3-phosphate) by esterifying an acyl-group to the sn-2 position of the glycerol backbone. PA is then transferred to the inner mitochondrial membrane to continue cardiolipin synthesis. Fourth, magnesium-dependent phosphatidate cytidylyltransferase catalyzes the conversion of PA into CDP-diacylglycerol. Fifth, CDP-diacylglycerol--glycerol-3-phosphate 3-phosphatidyltransferase synthesizes phosphatidylglycerophosphate (PGP). Sixth, phosphatidylglycerophosphatase and protein-tyrosine phosphatase dephosphorylates PGP to form phosphatidylglycerol (PG). Last, cardiolipin synthase catalyzes the synthesis of cardiolipin by transferring a phosphatidyl group from a second CDP-diacylglycerol to PG. It requires a divalent metal cation cofactor. Newly synthesized cardiolipins undergo remodeling, a process carried out by the enzyme tafazzin. A mutated tafazzin gene disrupts this post-synthetic remodeling and causes Barth syndrome (BTHS), an X-linked human disease (PMID: 16973164). BTHS patients seem to lack acyl specificity and consequently, many potential cardiolipin species can exist (PMID: 16226238).

Reactions
1. NADH + Dihydroxyacetone phosphate + Hydrogen Ion => NAD + Glycerol 3-phosphate; catalysed by Glycerol-3-phosphate dehydrogenase [NAD(+)], cytoplasmic (GPD1)
2. Isododecanoyl-CoA + Glycerol 3-phosphate => Coenzyme A + LPA(i-12:0/0:0); catalysed by Glycerol-3-phosphate acyltransferase 1, mitochondrial (GPAM)
3. LPA(i-12:0/0:0) + Anteisotridecanoyl-CoA => Coenzyme A + PA(i-12:0/a-13:0); catalysed by 1-acyl-sn-glycerol-3-phosphate acyltransferase epsilon (AGPAT5)
4. Cytidine triphosphate + PA(i-12:0/a-13:0) => CDP-DG(i-12:0/a-13:0) + Pyrophosphate; catalysed by Phosphatidate cytidylyltransferase 2 (CDS2); EC 2.7.7.41
5. CDP-DG(i-12:0/a-13:0) + Glycerol 3-phosphate => Cytidine monophosphate + PGP(i-12:0/a-13:0); catalysed by CDP-diacylglycerol--glycerol-3-phosphate 3-phosphatidyltransferase, mitochondrial (PGS1); EC 2.7.8.5
6. Water + PGP(i-12:0/a-13:0) => PG(i-12:0/a-13:0) + Phosphate; catalysed by Phosphatidylglycerophosphatase and protein-tyrosine phosphatase 1 (PTPMT1)
7. CDP-DG(i-19:0/i-18:0) + PG(i-12:0/a-13:0) => Cytidine monophosphate + CL(i-12:0/a-13:0/i-19:0/i-18:0); catalysed by Cardiolipin synthase (CRLS1)

Linked pathways
Glycolysis via Dihydroxyacetone phosphate

Proteins
Phosphatidate cytidylyltransferase 2 (CDS2, O95674); Cardiolipin synthase (CRLS1, Q9UJA2); CDP-diacylglycerol--glycerol-3-phosphate 3-phosphatidyltransferase, mitochondrial (PGS1, Q32NB8); Glycerol-3-phosphate acyltransferase 1, mitochondrial (GPAM, Q9HCL2); Glycerol-3-phosphate dehydrogenase [NAD(+)], cytoplasmic (GPD1, P21695); Phosphatidylglycerophosphatase and protein-tyrosine phosphatase 1 (PTPMT1, Q8WUK0); 1-acyl-sn-glycerol-3-phosphate acyltransferase epsilon (AGPAT5, Q9NUQ2)

Metabolites
Anteisotridecanoyl-CoA; CDP-DG(i-12:0/a-13:0); CDP-DG(i-19:0/i-18:0); CL(i-12:0/a-13:0/i-19:0/i-18:0); Coenzyme A; Cytidine monophosphate; Cytidine triphosphate; Dihydroxyacetone phosphate; Glycerol 3-phosphate; Hydrogen Ion; Isododecanoyl-CoA; LPA(i-12:0/0:0); NAD; NADH; PA(i-12:0/a-13:0); PG(i-12:0/a-13:0); PGP(i-12:0/a-13:0); Phosphate; Pyrophosphate; Water

References
PMID 16678169, PMID 21173190, PMID 22409430, PMID 18238778, PMID 16460752, PMID 24549054, PMID 7772607, PMID 14702039, PMID 17974005